One subsystem of 400946.13 (emmamglass/ProbioticsAndWomensHealth), a genome-scale metabolic model of Wohlfahrtiimonas chitiniclastica: 3 reactions and 3 genes.
The model file names no subsystems; reactions are grouped by the subsystem or pathway that their identifiers have in BiGG, VMH, KEGG or MetaCyc, so a group may be only a fragment of its pathway.
Gene identifiers with a prefix, such as rop:ROP_41820, appear to be sequence matches in KEGG and can belong to other species.

- (4S,7R)-4-Isopropenyl-7-methyl-2-oxo-oxepanone + H2O → (3S)-6-Hydroxy-3-isopropenyl-heptanoate + H+ in the cytosol. 4-isopropenyl-7-methyloxepan-2-one lactonohydrolase (EC 3.1.1.83), encoded by rop:ROP_41820.
- Perillyl alcohol + NAD ⇌ Perillaldehyde + NADH + H+ in the cytosol. Perillyl-alcohol:NAD+ oxidoreductase (EC 1.1.1.144), encoded by ag:AAC25032.
- Perillaldehyde + H2O + NAD ⇌ Perillic acid + NADH + 2 H+ in the cytosol. Aldehyde:NAD+ oxidoreductase (EC 1.2.1.3), encoded by vit:ADP71_26920.

Genes: rop:ROP_41820, vit:ADP71_26920, ag:AAC25032

Subsystem: Limonene and pinene degradation